Sulfur metabolism in Chlamydia trachomatis serovar L2 (strain 434/Bu / ATCC VR-902B)
Subsystem of Path2Models BMID000000141194, a genome-scale metabolic model of Chlamydia trachomatis serovar L2 (strain 434/Bu / ATCC VR-902B). It holds 5 reactions and 2 genes.
The model assigns no subsystems; reactions are grouped by the KEGG pathway of their KEGG reaction, so a group may be only a fragment of its pathway. Arrows are two-way because the pipeline did not curate directions.

1. 3'-Phospho-5'-adenylyl sulfate 3'-phosphohydrolase (MNXR966_i), EC 3.1.3.7
   H2O + 3'-phosphoadenosine-5'-phosphosulfate <=> adenosine 5'-phosphosulfate + phosphate  (intracellular)
   Genes: CTL0143

2. ATP:adenylylsulfate 3'-phosphotransferase (MNXR513_i), EC 2.7.1.25
   H(+) + 3'-phosphoadenosine-5'-phosphosulfate + ADP <=> adenosine 5'-phosphosulfate + ATP  (intracellular)
   Genes: CTL0143

3. hydrogen-sulfide:NADP+ oxidoreductase (MNXR32737_i), EC 1.8.1.2, 1.8.2.2
   3 H2O + 3 NADP(+) + hydrogen sulfide <=> 3 H(+) + 3 NADPH + HSO(3)(-)  (intracellular)
   Genes: CTL0694

4. Hydrogen-sulfide:ferredoxin oxidoreductase (MNXR56739_i), EC 1.8.7.1
   8 H(+) + 3 reduced ferredoxin + HSO(3)(-) <=> 3 oxidized ferredoxin + 3 H2O + hydrogen sulfide  (intracellular)
   Genes: CTL0694

5. hydrogen-sulfide:acceptor oxidoreductase (MNXR56720_i), EC 1.8.99.1
   3 H2O + hydrogen sulfide + an oxidized electron acceptor <=> 6 H(+) + AH2 + HSO(3)(-)  (intracellular)
   Genes: CTL0694